One subsystem of bg11-EX_photon_e478.046-treatment_1h_31.5Context_Model (extrevaro/e-merlin), a genome-scale metabolic model of an organism or community that the file does not name: 1 reaction.
The model file names no subsystems; reactions are grouped by the subsystem or pathway that their identifiers have in BiGG, VMH, KEGG or MetaCyc, so a group may be only a fragment of its pathway.

Boundary reactions, cytosol, both ways: N1-(alpha-D-ribosyl)-5,6-dimethylbenzimidazole.

Subsystem: Intracellular source/sink